Drug metabolism in Burkholderia cenocepacia AU 1054
Subsystem of AGORA2 Burkholderia cenocepacia AU 1054, a genome-scale metabolic model of Burkholderia cenocepacia AU 1054, version 2.01. It holds 9 reactions and 5 genes.

1. Dihydrouracil Dehydrogenase (NADP) (5,6-dihydro-fluorouracil), periplasmatic (56DFURADHepp)
   5,6-Dihydro-5-fluorouracil [periplasm] + Nicotinamide adenine dinucleotide phosphate [cytosol] ⇌ 5-Fluorouracil [periplasm] + proton [periplasm] + Nicotinamide adenine dinucleotide phosphate - reduced [cytosol]

2. Chloramphenicol Microbiota nitroreduction (CAP_NR)
   Chloramphenicol + proton + Nicotinamide adenine dinucleotide phosphate - reduced ⇌ Water + Nicotinamide adenine dinucleotide phosphate + Nitrosochloramphenicol  (cytosol)
   Genes: 331271.8.2556.peg or 331271.8.5974.peg

3. Cytochrome Cbb3 oxidase (Ubiquinol), periplasmatic (CCOuqpp)
   4 proton [cytosol] + 0.5 O2 [cytosol] + Ubiquinol-8 [cytosol] → Water [cytosol] + 4 proton [periplasm] + Ubiquinone-8 [cytosol]

4. Clonazepam Microbiota nitroreduction (CZP_NR)
   Clonazepam + 3 proton + 3 Nicotinamide adenine dinucleotide phosphate - reduced ⇌ 7-Aminoclonazepam + 2 Water + 3 Nicotinamide adenine dinucleotide phosphate  (cytosol)
   Genes: 331271.8.2556.peg or 331271.8.5974.peg

5. Cytidine Deaminase (Gemcitabine) (DFDCYTDD)
   Gemcitabine + Water + proton → 2,2-Difluorodeoxyuridine + Ammonium  (cytosol)
   Genes: 331271.8.1660.peg

6. Cytosine Deaminase (5-Fluorocytosine) (FCSND)
   5-Fluorocytosine + Water + proton → 5-Fluorouracil + Ammonium  (cytosol)
   Genes: 331271.8.4200.peg or 331271.8.5426.peg

7. H+/K+ Gastric/Non-Gastric P-ATPase And ABC ATPase, periplasmatic (HKtpp), EC 3.6.3.10, 3.6.3.12
   ATP [cytosol] + Water [cytosol] + potassium [periplasm] → ADP [cytosol] + proton [periplasm] + potassium [cytosol] + hydrogenphosphate [cytosol]

8. Nitrazepam Microbiota nitroreduction (NZP_NR)
   3 proton + 3 Nicotinamide adenine dinucleotide phosphate - reduced + Nitrazepam, Benzalin, Neozepam ⇌ 7-Amino Nitrozepam + 2 Water + 3 Nicotinamide adenine dinucleotide phosphate  (cytosol)
   Genes: 331271.8.2556.peg or 331271.8.5974.peg

9. NAD(P) transhydrogenase, periplasmatic (THD2pp), EC 1.6.1.1
   2 proton [periplasm] + Nicotinamide adenine dinucleotide - reduced [cytosol] + Nicotinamide adenine dinucleotide phosphate [cytosol] → 2 proton [cytosol] + Nicotinamide adenine dinucleotide [cytosol] + Nicotinamide adenine dinucleotide phosphate - reduced [cytosol]

Genes: 331271.8.2556.peg, 331271.8.5974.peg, 331271.8.1660.peg, 331271.8.4200.peg, 331271.8.5426.peg